Path2Models BMID000000141468: alpha-Linolenic acid metabolism
Organism: Caenorhabditis elegans
5 reactions and 9 genes.
The model assigns no subsystems; reactions are grouped by the KEGG pathway of their KEGG reaction, so a group may be only a fragment of its pathway. Arrows are two-way because the pipeline did not curate directions.

1. R07896, EC 1.3.3.6
   FADH2 + OPC4-trans-2-enoyl-CoA <=> OPC4-CoA + FAD  (intracellular)
   Genes: CELE_C48B4_1 or CELE_F08A8_1 or CELE_F08A8_3 or CELE_F08A8_4 or CELE_F58F9_7 or CELE_F59F4_1

2. R07892, EC 1.3.3.6
   FADH2 + OPC6-trans-2-enoyl-CoA <=> OPC6-CoA + FAD  (intracellular)
   Genes: CELE_C48B4_1 or CELE_F08A8_1 or CELE_F08A8_3 or CELE_F08A8_4 or CELE_F58F9_7 or CELE_F59F4_1

3. R07888, EC 1.3.3.6
   FADH2 + OPC8-trans-2-enoyl-CoA <=> OPC8-CoA + FAD  (intracellular)
   Genes: CELE_C48B4_1 or CELE_F08A8_1 or CELE_F08A8_3 or CELE_F08A8_4 or CELE_F58F9_7 or CELE_F59F4_1

4. R07859, EC 3.1.1.4
   alpha-linolenate + 1-acylglycerophosphocholine <=> a 1,2-diacyl-sn-glycero-3-phosphocholine + H2O  (intracellular)
   Genes: CELE_C07E3_9 or CELE_F47A4_5 or CELE_W07A8_2

5. R07860, EC 3.1.1.32
   2-acylglycerophosphocholine + alpha-linolenate <=> a 1,2-diacyl-sn-glycero-3-phosphocholine + H2O  (intracellular)
   Genes: CELE_C07E3_9 or CELE_F47A4_5 or CELE_W07A8_2